One subsystem of AGORA2 Helicobacter pylori CPY1962, a genome-scale metabolic model of Helicobacter pylori CPY1962, version 2.01: 24 reactions and 32 genes.
Reactions are grouped by the subsystem they have in other AGORA2 strains.

1. 1-Pyrroline-4-hydroxy-2-carboxylate aminohydrolase (decyclizing), EC 3.5.4.22
   1-Pyrroline-4-hydroxy-2-carboxylate + H2O + H+ <-> 2,5-Dioxopentanoate + Ammonium  (cytoplasm)
   Genes: AYS26_RS00500

2. 5-deoxyadenosine nuclosidase
   5-Deoxyadenosine + H2O -> 5-deoxyribose + Adenine  (cytoplasm)

3. N-acetylornithine carbamoyltransferase, EC 2.1.3.9
   N(2)-acetyl-L-ornithine + Carbamoyl phosphate -> N-Acetyl-L-citrulline + phosphate  (cytoplasm)
   Genes: AYS26_RS02795 or WP_001177266.1

4. Adenosylmethionine Decarboxylase, EC 4.1.1.50
   S-Adenosyl-L-methionine + H+ -> S-Adenosylmethioninamine + CO2  (cytoplasm)

5. amidase, EC 3.5.1.4
   4-Guanidinobutanamide + H2O -> 4-Guanidinobutanoate + Ammonium  (cytoplasm)
   Genes: AYS26_RS02485

6. L-Arginine:glycine amidinotransferase
   4-Aminobutanoate + L-arginine <-> 4-Guanidinobutanoate + Ornithine  (cytoplasm)
   Genes: AYS26_RS00455 or WP_001155135.1

7. ornithine transaminase, EC 2.6.1.13
   2-Oxoglutarate + Ornithine -> L-Glutamate 5-semialdehyde + L-glutamate  (cytoplasm)

8. amidase, EC 3.5.1.4
   H2O + 2-Phenylacetamide -> Ammonium + phenylacetate  (cytoplasm)
   Genes: AYS26_RS02485

9. amidase, EC 3.5.1.4
   Acetamide + H2O -> Acetate + Ammonium  (cytoplasm)
   Genes: AYS26_RS02485

10. amidase, EC 3.5.1.4
   Acrylamide + H2O -> acrylate + Ammonium  (cytoplasm)
   Genes: AYS26_RS02485

11. arginine decarboxylase, EC 4.1.1.19
   L-arginine + H+ -> agmatinium(2+) + CO2  (cytoplasm)
   Genes: AYS26_RS03940 or speA

12. Agmantine deiminase, EC 3.5.3.12
   agmatinium(2+) + H2O -> N-Carbamoylputrescine + Ammonium  (cytoplasm)
   Genes: AYS26_RS07500 or WP_000827245.1

13. Creatinine iminohydrolase
   creatinine + H2O + H+ <-> N-Methylhydantoin + Ammonium  (cytoplasm)
   Genes: AYS26_RS05605 or ribA or AYS26_RS05615

14. L-Erythro-4-Hydroxyglutamate:2-Oxoglutarate Aminotransferase, EC 2.6.1.1
   2-Oxoglutarate + erythro-4-hydroxy-L-glutamate(1-) -> 4-hydroxy-2-oxoglutarate(2-) + L-glutamate  (cytoplasm)
   Genes: WP_000122467.1 or AYS26_RS05010

15. 2-dehydro-3-deoxy-phosphogluconate aldolase, EC 4.1.2.14
   4-hydroxy-2-oxoglutarate(2-) <-> glyoxylate + Pyruvate  (cytoplasm)
   Genes: (AYS26_RS03580 and AYS26_RS03580) or AYS26_RS03580

16. gamma-glutamyl-gamma aminobutyric acid dehydrogenase, EC 1.2.1.-
   gamma-glutamyl-gamma-butyraldehyde + H2O + NADP+ <-> gamma-glutamyl-gamma aminobutyric acid + 2 H+ + NADPH  (cytoplasm)
   Genes: AYS26_RS06735 or WP_000860972.1

17. Gamma-glutamyl-gamma aminobutyric acid dehydrogenase, NAD, EC 1.2.1.-
   gamma-glutamyl-gamma-butyraldehyde + H2O + NAD+ <-> gamma-glutamyl-gamma aminobutyric acid + 2 H+ + NADH  (cytoplasm)
   Genes: AYS26_RS06735 or WP_000860972.1

18. Glutathionylspermidine synthetase, EC 6.3.1.8
   ATP + Reduced glutathione + Spermidine -> ADP + Glutathionylspermidine + H+ + phosphate  (cytoplasm)
   Genes: WP_001197206.1

19. methylthioadenosine nucleosidase, EC 3.2.2.16
   5-Methylthioadenosine + H2O -> 5-Methylthio-D-ribose + Adenine  (cytoplasm)

20. L-ProlineNADP+ 5-oxidoreductase, EC 1.5.1.2
   NADP+ + L-proline <-> 1-Pyrroline-5-carboxylate + 2 H+ + NADPH  (cytoplasm)
   Genes: WP_000404536.1 or AYS26_RS06585

21. L-ProlineNAD+ 5-Oxidoreductase, EC 1.5.1.2, 1.5.99.8
   NAD+ + L-proline -> 1-Pyrroline-5-carboxylate + 2 H+ + NADH  (cytoplasm)
   Genes: AYS26_RS06585 or WP_000404536.1

22. Proline Dehydrogenase, EC 1.5.-.-, 1.5.99.8
   FAD + L-proline -> 1-Pyrroline-5-carboxylate + FADH2 + H+  (cytoplasm)
   Genes: AYS26_RS01325

23. Proline dehydrogenase (trans-4-Hydroxy-L-proline), EC 1.5.99.8
   trans-4-hydroxy-L-proline + FAD <-> L-1-Pyrroline-3-hydroxy-5-carboxylate + FADH2 + H+  (cytoplasm)
   Genes: AYS26_RS01325

24. urease, EC 3.5.1.5
   H2O + 2 H+ + Urea -> CO2 + 2 Ammonium  (cytoplasm)
   Genes: (AYS26_RS01395 and AYS26_RS01400 and AYS26_RS01400) or ((AYS26_RS01385 or WP_000583037.1) and AYS26_RS01370 and (AYS26_RS01380 or WP_000357442.1) and (AYS26_RS01375 or WP_000238761.1)) or AYS26_RS05395

Genes: AYS26_RS00500, AYS26_RS02795, WP_001177266.1, AYS26_RS07500, WP_000827245.1, AYS26_RS02485, AYS26_RS00455, WP_001155135.1, AYS26_RS03940, speA, AYS26_RS05605, ribA, AYS26_RS05615, AYS26_RS03580, WP_000122467.1, AYS26_RS05010, AYS26_RS06735, WP_000860972.1, WP_001197206.1, WP_000404536.1, AYS26_RS06585, AYS26_RS01325, AYS26_RS01395, AYS26_RS01400, AYS26_RS01385, WP_000583037.1, AYS26_RS01370, AYS26_RS01380, WP_000357442.1, AYS26_RS01375, WP_000238761.1, AYS26_RS05395

Subsystem: Arginine and proline metabolism